# Triacylglycerol Degradation TG(18:1(9Z)/18:0/16:0) (SMP0012768, PW013631)

Organism: Arabidopsis thaliana
Category: Metabolite Pathway / Metabolic

## Summary
In higher plants, the primary seed storage reserve is triacylglycerol rather than carbohydrates. Thus, triacylglycerol degradation is an important pathway from which plants obtain energy for growth. First, triacylglycerol lipase, an enzyme localized to the oil body (storage vacuole) membrane, catalyzes the conversion of a triglyceride into a 1,2-diglyceride. Second, the predicted enzyme diglyceride lipase (coloured orange in the image) is theorized to catalyze the conversion of a 1,2-diglyceride iinto a 2-acylglycerol. Third, a 2-acylglycerol is spontaneously converted into a 1-monoglyceride. Fourth, acylhydrolase catalyzes the conversion of a 1-monoglyceride into glycerol. Fifth, glycerol kinase catalyzes the conversion of glycerol into glycerol 3-phosphate. Sixth, glycerol-3-phosphate dehydrogenase (coloured dark green in the image), localized to the mitochondrial inner membrane, catalyzes the conversion of glycerol 3-phosphate into glycerone phosphate.

## Steps
1. Water + TG(18:1(9Z)/18:0/16:0) => DG(18:1(9Z)/18:0/0:0) + Palmitic acid + Hydrogen Ion; catalysed by triacylglycerol lipase (SDP1); EC 3.1.1.3
2. DG(18:1(9Z)/18:0/0:0) + Water => Oleic acid + Hydrogen Ion + MG(0:0/18:0/0:0); catalysed by diglyceride lipase (?); EC 3.1.1.34/3.1.1.79
3. MG(0:0/18:0/0:0) => MG(18:0/0:0/0:0); spontaneous
4. Water + MG(18:0/0:0/0:0) => Glycerol + Stearic acid + Hydrogen Ion; catalysed by acylhydrolase (DSEL); EC 3.1.1.23
5. Glycerol + Adenosine triphosphate <=> Adenosine diphosphate + Hydrogen Ion + Glycerol 3-phosphate; catalysed by glycerol kinase (NHO1); EC 2.7.1.30
6. Transport: Glycerol 3-phosphate [Cytosol] => Glycerol 3-phosphate [Mitochondrial Inner Membrane]; transporter: glycerol 3-phosphate transporter (?)
7. Glycerol 3-phosphate + an electron-transfer quinone => Glycerone phosphate + electron-transfer quinol; catalysed by glycerol-3-phosphate dehydrogenase (SDP6); EC 1.1.5.3

## Linked pathways
diacylglycerol and triacylglycerol biosynthesis via TG(18:1(9Z)/18:0/16:0)

## Proteins
glycerol kinase (NHO1, Q9M8L4); acylhydrolase (DSEL, O49523); glycerol 3-phosphate transporter (?, Z0Z000); glycerol-3-phosphate dehydrogenase (SDP6, Q9SS48); diglyceride lipase (?, Z0Z000); triacylglycerol lipase (SDP1, Q9LZA6)

## Metabolites
Adenosine diphosphate; Adenosine triphosphate; DG(18:1(9Z)/18:0/0:0); Glycerol; Glycerol 3-phosphate; Glycerone phosphate; Hydrogen Ion; MG(0:0/18:0/0:0); MG(18:0/0:0/0:0); Oleic acid; Palmitic acid; Stearic acid; TG(18:1(9Z)/18:0/16:0); Water; an electron-transfer quinone; electron-transfer quinol

## References
PMID 22303259, PMID 21477884, PMID 14756771, PMID 12586344, PMID 11130712, PMID 27862469, PMID 11130713